Purine catabolism in Salmonella enterica subsp enterica serovar Enteritidis str 77 2659
Subsystem of AGORA2 Salmonella enterica subsp enterica serovar Enteritidis str 77 2659, a genome-scale metabolic model of Salmonella enterica subsp enterica serovar Enteritidis str 77 2659, version 2.01. It holds 13 reactions and 13 genes.

1. 5aizc decarboxylase (5AIZCDC), EC 4.1.1.21
   5-amino-1-(5-phospho-D-ribosyl)imidazole-4-carboxylate + H+ → 5-amino-1-(5-phospho-D-ribosyl)imidazole + CO2  (cytosol)
   Genes: (SEEE2659_RS44535 and SEEE2659_RS44540) or SEEE2659_RS44540 or SEEE2659_RS44535
   MetaNetX MNXR81638

2. Adenosine Deaminase (ADA), EC 3.5.4.4
   Adenosine + H2O + H+ → Inosine + Ammonium  (cytosol)
   Genes: SEEE2659_RS28995
   Rhea 24411; KEGG R01560; MetaNetX MNXR95432

3. Purine-Nucleoside Phosphorylase (Inosine) (PUNP5), EC 2.4.2.1, 2.4.2.15
   Inosine + phosphate ⇌ Hypoxanthine + alpha-D-Ribose 1-phosphate  (cytosol)
   Genes: SEEE2659_RS27560 or SEEE2659_RS25165
   Rhea 27649; KEGG R01863; MetaNetX MNXR103347

4. Purine-Nucleoside Phosphorylase (Deoxyinosine) (PUNP6), EC 2.4.2.1, 2.4.2.4
   Deoxyinosine + phosphate ⇌ 2-Deoxy-D-ribose 1-phosphate + Hypoxanthine  (cytosol)
   Genes: SEEE2659_RS27560 or SEEE2659_RS25165
   Rhea 27753; KEGG R02748; MetaNetX MNXR103348

5. Purine-Nucleoside Phosphorylase (Deoxyadenosine) (PUNP2), EC 2.4.2.1
   2-deoxyadenosine + phosphate ⇌ 2-Deoxy-D-ribose 1-phosphate + Adenine  (cytosol)
   Genes: SEEE2659_RS27560 or SEEE2659_RS25165
   Rhea 27745; KEGG R02557; MetaNetX MNXR103344

6. Purine-Nucleoside Phosphorylase (Deoxyguanosine) (PUNP4), EC 2.4.2.1, 2.4.2.4
   Deoxyguanosine + phosphate ⇌ 2-Deoxy-D-ribose 1-phosphate + Guanine  (cytosol)
   Genes: SEEE2659_RS27560 or SEEE2659_RS25165
   Rhea 27741; KEGG R01969; MetaNetX MNXR103346

7. Purine-Nucleoside Phosphorylase (Guanosine) (PUNP3), EC 2.4.2.1, 2.4.2.15
   Guanosine + phosphate ⇌ Guanine + alpha-D-Ribose 1-phosphate  (cytosol)
   Genes: SEEE2659_RS27560 or SEEE2659_RS25165
   Rhea 13236; KEGG R02147; MetaNetX MNXR103345

8. adenosine hydrolase (ADNUC), EC 3.2.2.8
   Adenosine + H2O → Adenine + D-ribose  (cytosol)
   Genes: SEEE2659_RS27175
   MetaNetX MNXR68287

9. allantoinase (ALLTN), EC 3.5.2.5
   Allantoin + H2O → allantoate + H+  (cytosol)
   Genes: SEEE2659_RS44590
   MetaNetX MNXR81659

10. 5-Nucleotidase (IMP) (NTD11), EC 3.1.3.5, 3.1.3.99
   H2O + IMP → Inosine + phosphate  (cytosol)
   Genes: SEEE2659_RS32510 or SEEE2659_RS27270 or SEEE2659_RS44730
   Rhea 27721; KEGG R01126; MetaNetX MNXR102030

11. ureidoglycolate dehydrogenase (URDGLYCD), EC 1.1.1.154
   NAD+ + (-)-Ureidoglycolate → H+ + NADH + Oxalureate  (cytosol)
   Genes: SEEE2659_RS44565
   MetaNetX MNXR5296

12. (S)-urdglyc[c]:nad[c]P+ oxidoreductase (URDGLYCR), EC 1.1.1.154
   NADP+ + (-)-Ureidoglycolate ⇌ H+ + NADPH + Oxalureate  (cytosol)
   Genes: SEEE2659_RS44565
   MetaNetX MNXR6856

13. xanthine phosphoribosyltransferase (XPPT), EC 2.4.2.22, 2.4.2.8
   5-Phospho-alpha-D-ribose 1-diphosphate + Xanthine → Diphosphate + Xanthosine 5-phosphate  (cytosol)
   Genes: SEEE2659_RS33915 or SEEE2659_RS45600
   KEGG R02142; MetaNetX MNXR105243

Genes: SEEE2659_RS44535, SEEE2659_RS44540, SEEE2659_RS28995, SEEE2659_RS27175, SEEE2659_RS44590, SEEE2659_RS32510, SEEE2659_RS27270, SEEE2659_RS44730, SEEE2659_RS27560, SEEE2659_RS25165, SEEE2659_RS44565, SEEE2659_RS33915, SEEE2659_RS45600